Transport, extracellular in Clostridioides difficile CD196 (part 2 of 2)
Subsystem of CD196 (qBioTurin/EpiCell_CDifficile), a genome-scale metabolic model of Clostridioides difficile CD196. It holds 172 reactions and 190 genes.

79. Glycyl-L-tyrosine transport via ABC system
   H2O [cytosol] + ATP [cytosol] + Glycyl-L-tyrosine [extracellular space] => H+ [cytosol] + phosphate [cytosol] + ADP [cytosol] + Glycyl-L-tyrosine [cytosol]
   Genes: (645462.11.peg.849 or 645462.11.peg.2667) or (645462.11.peg.848 or 645462.11.peg.2668) or (645462.11.peg.2666 or 645462.11.peg.850) or (645462.11.peg.2670 or 645462.11.peg.847)

80. glycine reversible transport via proton symport
   H+ [extracellular space] + Glycine [extracellular space] <=> H+ [cytosol] + Glycine [cytosol]

81. H2O transport via diffusion
   H2O [extracellular space] <=> H2O [cytosol]

82. h2s transport (diffusion)
   Hydrogen sulfide [extracellular space] <=> Hydrogen sulfide [cytosol]

83. hydrogen transport
   Hydrogen [cytosol] <=> Hydrogen [extracellular space]

84. fatty acid transport via diffusion
   Hexadecanoate (n-C16:0) [extracellular space] <=> Hexadecanoate (n-C16:0) [cytosol]

85. hexanesulfonate transport via ABC system
   H2O [cytosol] + ATP [cytosol] + hexanesulfonate [extracellular space] => H+ [cytosol] + phosphate [cytosol] + ADP [cytosol] + hexanesulfonate [cytosol]
   Genes: (645462.11.peg.1417 or 645462.11.peg.2348 or 645462.11.peg.2941) and (645462.11.peg.1415 or 645462.11.peg.2943) and (645462.11.peg.1416 or 645462.11.peg.2942 or 645462.11.peg.922)

86. Mercury (Hg+2) ABC transporter
   H2O [cytosol] + ATP [cytosol] + Hg2+ [cytosol] => H+ [cytosol] + phosphate [cytosol] + ADP [cytosol] + Hg2+ [extracellular space]
   Genes: 645462.11.peg.1651 or 645462.11.peg.562

87. L-histidine reversible transport via proton symport
   H+ [extracellular space] + L-histidine [extracellular space] <=> H+ [cytosol] + L-histidine [cytosol]

88. hydroxyphenylacetate transport in via proton symporter
   H+ [extracellular space] + 4-hydroxyphenylacetate [extracellular space] <=> H+ [cytosol] + 4-hydroxyphenylacetate [cytosol]

89. Hypoxanthine transport
   Hypoxanthine [extracellular space] <=> Hypoxanthine [cytosol]
   Genes: 645462.11.peg.2701 or 645462.11.peg.2091

90. L-isoleucine reversible transport via proton symport
   H+ [extracellular space] + L-isoleucine [extracellular space] <=> H+ [cytosol] + L-isoleucine [cytosol]
   Genes: 645462.11.peg.1181 or 645462.11.peg.1182 or 645462.11.peg.2699 or 645462.11.peg.823

91. Indole-3-acetate transport in via proton symport reversible
   H+ [extracellular space] + indole-3-acetate [extracellular space] <=> H+ [cytosol] + indole-3-acetate [cytosol]

92. Indole-3-propionate transport via proton symport reversible
   H+ [extracellular space] + Indole-3-propionate [extracellular space] <=> H+ [cytosol] + Indole-3-propionate [cytosol]

93. isethionate transport via ABC system
   H2O [cytosol] + ATP [cytosol] + Isethionic acid [extracellular space] => H+ [cytosol] + phosphate [cytosol] + ADP [cytosol] + Isethionic acid [cytosol]
   Genes: (645462.11.peg.1417 or 645462.11.peg.2348 or 645462.11.peg.2941) and (645462.11.peg.1415 or 645462.11.peg.2943) and (645462.11.peg.1416 or 645462.11.peg.2942 or 645462.11.peg.922)

94. Isobutyrate transport via proton symport
   H+ [extracellular space] + Isobutyrate, 2-Methylpropanoate [extracellular space] <=> H+ [cytosol] + Isobutyrate, 2-Methylpropanoate [cytosol]

95. Isocaproate transport via proton symport
   H+ [extracellular space] + Isocaproate [extracellular space] <=> H+ [cytosol] + Isocaproate [cytosol]

96. Isovalerate transport via proton symport
   H+ [extracellular space] + Isovalerate, 3-Methylbutanoate [extracellular space] <=> H+ [cytosol] + Isovalerate, 3-Methylbutanoate [cytosol]

97. Lactose transport via proton symport
   H+ [extracellular space] + Lactose [extracellular space] <=> H+ [cytosol] + Lactose [cytosol]
   Genes: 645462.11.peg.2194

98. L-cysteate transport via ABC system
   H2O [cytosol] + ATP [cytosol] + L-cysteate(1-) [extracellular space] => H+ [cytosol] + phosphate [cytosol] + ADP [cytosol] + L-cysteate(1-) [cytosol]
   Genes: (645462.11.peg.1417 or 645462.11.peg.2348 or 645462.11.peg.2941) and (645462.11.peg.1415 or 645462.11.peg.2943) and (645462.11.peg.1416 or 645462.11.peg.2942 or 645462.11.peg.922)

99. L-leucine reversible transport via proton symport
   H+ [extracellular space] + L-leucine [extracellular space] <=> H+ [cytosol] + L-leucine [cytosol]
   Genes: 645462.11.peg.1181 or 645462.11.peg.1182 or 645462.11.peg.2699 or 645462.11.peg.823

100. L-lysine reversible transport via proton symport
   H+ [extracellular space] + L-lysinium(1+) [extracellular space] <=> H+ [cytosol] + L-lysinium(1+) [cytosol]

101. L-lactate reversible transport via proton symport
   H+ [extracellular space] + (S)-lactate [extracellular space] <=> H+ [cytosol] + (S)-lactate [cytosol]

102. maltose transport via ABC system, EC 3.6.3.19
   H2O [cytosol] + ATP [cytosol] + Maltose [extracellular space] => H+ [cytosol] + phosphate [cytosol] + ADP [cytosol] + Maltose [cytosol]
   Genes: 645462.11.peg.2450

103. maltose transport via PEP:Pyr PTS
   Phosphoenolpyruvate [cytosol] + Maltose [extracellular space] => pyruvate [cytosol] + Maltose 6-phosphate [cytosol]
   Genes: 645462.11.peg.2753 and (645462.11.peg.1258 or 645462.11.peg.3013 or 645462.11.peg.2507 or 645462.11.peg.2983) and (645462.11.peg.1258 or 645462.11.peg.3013 or 645462.11.peg.2507 or 645462.11.peg.2983)

104. D-mannose transport via PEP:Pyr PTS
   Phosphoenolpyruvate [cytosol] + D-Mannose [extracellular space] => pyruvate [cytosol] + D-Mannose 6-phosphate [cytosol]
   Genes: (645462.11.peg.473 or 645462.11.peg.1006 or 645462.11.peg.312 or 645462.11.peg.3291) or ((645462.11.peg.1004 or 645462.11.peg.308 or 645462.11.peg.471 or 645462.11.peg.310 or 645462.11.peg.3294) and 645462.11.peg.2753 and (645462.11.peg.472 or 645462.11.peg.311 or 645462.11.peg.3292 or 645462.11.peg.1005) and (645462.11.peg.470 or 645462.11.peg.3293 or 645462.11.peg.1002 or 645462.11.peg.307))

105. L-methionyl-L-alanine transport via ABC system
   H2O [cytosol] + ATP [cytosol] + L-methionyl-L-alanine [extracellular space] => H+ [cytosol] + phosphate [cytosol] + ADP [cytosol] + L-methionyl-L-alanine [cytosol]
   Genes: (645462.11.peg.849 or 645462.11.peg.2667) or (645462.11.peg.848 or 645462.11.peg.2668) or (645462.11.peg.2666 or 645462.11.peg.850) or (645462.11.peg.2670 or 645462.11.peg.847)

106. D-methionine transport via ABC system
   H2O [cytosol] + ATP [cytosol] + D-Methionine [extracellular space] => H+ [cytosol] + phosphate [cytosol] + ADP [cytosol] + D-Methionine [cytosol]
   Genes: (645462.11.peg.1427 or 645462.11.peg.1668) and 645462.11.peg.1426

107. L-methionine S-oxide transport via ABC system
   H2O [cytosol] + ATP [cytosol] + L-Methionine Sulfoxide [extracellular space] => H+ [cytosol] + phosphate [cytosol] + ADP [cytosol] + L-Methionine Sulfoxide [cytosol]
   Genes: (645462.11.peg.1427 or 645462.11.peg.1668) and 645462.11.peg.1426

108. L-methionine-S-oxide reductase, reversible
   Reduced thioredoxin + L-Methionine Sulfoxide <=> H2O + Oxidized thioredoxin + L-methionine  (cytosol)
   Genes: 645462.11.peg.2157

109. L-methionine R-oxide transport via ABC system
   H2O [cytosol] + ATP [cytosol] + L-methionine-R-sulfoxide [extracellular space] => H+ [cytosol] + phosphate [cytosol] + ADP [cytosol] + L-methionine-R-sulfoxide [cytosol]
   Genes: (645462.11.peg.1427 or 645462.11.peg.1668) and 645462.11.peg.1426

110. L-methionine transport via ABC system
   H2O [cytosol] + ATP [cytosol] + L-methionine [extracellular space] => H+ [cytosol] + phosphate [cytosol] + ADP [cytosol] + L-methionine [cytosol]
   Genes: (645462.11.peg.1427 or 645462.11.peg.1668) and 645462.11.peg.1426

111. Menaquinone secretion (menaquinone 7)
   Menaquinone 7 [extracellular space] => Menaquinone 7 [cytosol]

112. mannitol transport via PEP:Pyr PTS
   Phosphoenolpyruvate [cytosol] + D-Mannitol [extracellular space] => pyruvate [cytosol] + D-Mannitol 1-phosphate [cytosol]
   Genes: (645462.11.peg.3669 or 645462.11.peg.2311) and 645462.11.peg.2753 and 645462.11.peg.2313 and (645462.11.peg.2313 or 645462.11.peg.2312)

113. manganese transport in via proton symport
   H+ [extracellular space] + Mn2+ [extracellular space] => H+ [cytosol] + Mn2+ [cytosol]

114. molybdate transport via ABC system, EC 3.6.3.29
   H2O [cytosol] + ATP [cytosol] + Molybdate [extracellular space] => H+ [cytosol] + phosphate [cytosol] + ADP [cytosol] + Molybdate [cytosol]
   Genes: 645462.11.peg.861

115. MOPS transport via ABC system
   H2O [cytosol] + ATP [cytosol] + 3-(n-Morpholino)Propanesulfonic Acid [extracellular space] => H+ [cytosol] + phosphate [cytosol] + ADP [cytosol] + 3-(n-Morpholino)Propanesulfonic Acid [cytosol]
   Genes: (645462.11.peg.1417 or 645462.11.peg.2348 or 645462.11.peg.2941) and (645462.11.peg.1415 or 645462.11.peg.2943) and (645462.11.peg.1416 or 645462.11.peg.2942 or 645462.11.peg.922)

116. methanesulfonate transport via ABC system (periplasm)
   H2O [cytosol] + ATP [cytosol] + methanesulfonate [extracellular space] => H+ [cytosol] + phosphate [cytosol] + ADP [cytosol] + methanesulfonate [cytosol]
   Genes: (645462.11.peg.1417 or 645462.11.peg.2348 or 645462.11.peg.2941) and (645462.11.peg.1415 or 645462.11.peg.2943) and (645462.11.peg.1416 or 645462.11.peg.2942 or 645462.11.peg.922)

117. Nicotinic acid transport by proton symport reversible
   H+ [cytosol] + Nicotinate [cytosol] <=> H+ [extracellular space] + Nicotinate [extracellular space]

118. sodium proton antiporter (H:NA is 1:1)
   H+ [extracellular space] + Sodium [cytosol] <=> H+ [cytosol] + Sodium [extracellular space]
   Genes: (645462.11.peg.425 and (645462.11.peg.2665 or 645462.11.peg.1670)) or (645462.11.peg.2665 or 645462.11.peg.1670)

119. NH4tb
   Ammonium [extracellular space] <=> Ammonium [cytosol]

120. nitrate transport in via nitrite antiport
   Nitrite [cytosol] + Nitrate [extracellular space] => Nitrite [extracellular space] + Nitrate [cytosol]

121. o2 transport (diffusion)
   O2 [extracellular space] <=> O2 [cytosol]

122. fatty acid transport via diffusion
   octadecanoate (n-C18:0) [extracellular space] <=> octadecanoate (n-C18:0) [cytosol]

123. Oxalate secretion by diffusion
   oxalate(2-) [cytosol] => oxalate(2-) [extracellular space]

124. phenylacetate transport in via proton symporter
   H+ [extracellular space] + phenylacetate [extracellular space] <=> H+ [cytosol] + phenylacetate [cytosol]

125. Lead (Pb+2) ABC transporter
   H2O [cytosol] + ATP [cytosol] + Lead [cytosol] => H+ [cytosol] + phosphate [cytosol] + ADP [cytosol] + Lead [extracellular space]
   Genes: 645462.11.peg.1651 or 645462.11.peg.562

126. p-cresol transport via proton symport
   H+ [extracellular space] + p-Cresol [extracellular space] <=> H+ [cytosol] + p-Cresol [cytosol]

127. L-phenylalanine reversible transport via proton symport
   H+ [extracellular space] + L-phenylalanine [extracellular space] <=> H+ [cytosol] + L-phenylalanine [cytosol]

128. Phenylpyruvate transport in via proton symport reversible
   H+ [extracellular space] + keto-phenylpyruvate [extracellular space] <=> H+ [cytosol] + keto-phenylpyruvate [cytosol]

129. phosphate transport via ABC system, EC 3.6.3.27
   H2O [cytosol] + ATP [cytosol] + phosphate [extracellular space] => H+ [cytosol] + 2 phosphate [cytosol] + ADP [cytosol]
   Genes: 645462.11.peg.3273 and 645462.11.peg.3275 and 645462.11.peg.3274 and 645462.11.peg.3283

130. phosphate transport in/out via three Na+ symporter
   3 Sodium [extracellular space] + phosphate [extracellular space] <=> phosphate [cytosol] + 3 Sodium [cytosol]
   Genes: 645462.11.peg.3301 or 645462.11.peg.1750

131. Pantothenate transport via ECF transporter
   H2O [cytosol] + ATP [cytosol] + (R)-Pantothenate [extracellular space] => H+ [cytosol] + phosphate [cytosol] + ADP [cytosol] + (R)-Pantothenate [cytosol]

132. 3-phenylpropionate transport via proton symport, reversible
   H+ [extracellular space] + Phenylpropanoate [extracellular space] <=> H+ [cytosol] + Phenylpropanoate [cytosol]

133. L-proline transport via ABC system
   H2O [cytosol] + ATP [cytosol] + L-proline [extracellular space] => H+ [cytosol] + phosphate [cytosol] + ADP [cytosol] + L-proline [cytosol]
   Genes: 645462.11.peg.3224 or 645462.11.peg.898

134. Putrescine-ABC transport, EC 3.6.3.31
   H2O [cytosol] + ATP [cytosol] + Putrescine [extracellular space] => H+ [cytosol] + phosphate [cytosol] + ADP [cytosol] + Putrescine [cytosol]
   Genes: (645462.11.peg.3108 or 645462.11.peg.950) and 645462.11.peg.952 and 645462.11.peg.951 and 645462.11.peg.953

135. pyridoxine transport via diffusion
   Pyridoxine [extracellular space] <=> Pyridoxine [cytosol]

136. Pyridoxal transport
   Pyridoxal [extracellular space] <=> Pyridoxal [cytosol]

137. riboflavin transport in via proton symport reversible
   H+ [extracellular space] + Riboflavin [extracellular space] <=> H+ [cytosol] + Riboflavin [cytosol]
   Genes: 645462.11.peg.163

138. salicin transport via PEP:Pyr PTS
   Phosphoenolpyruvate [cytosol] + Salicin [extracellular space] => Salicin 6-phosphate [cytosol] + pyruvate [cytosol]
   Genes: (645462.11.peg.388 or 645462.11.peg.810 or 645462.11.peg.3078 or 645462.11.peg.3096 or 645462.11.peg.3057) and 645462.11.peg.2753 and (645462.11.peg.388 or 645462.11.peg.810 or 645462.11.peg.3078 or 645462.11.peg.3096 or 645462.11.peg.3057) and (645462.11.peg.388 or 645462.11.peg.810 or 645462.11.peg.3078 or 645462.11.peg.3096 or 645462.11.peg.3057)

139. D sorbitol transport via PEPPyr PTS
   Phosphoenolpyruvate [cytosol] + D-glucitol [extracellular space] => pyruvate [cytosol] + D-Sorbitol 6-phosphate [cytosol]
   Genes: 645462.11.peg.2753 and (645462.11.peg.2405 or 645462.11.peg.758) and (645462.11.peg.2408 or 645462.11.peg.756 or 645462.11.peg.757) and (645462.11.peg.755 or 645462.11.peg.2409)

140. L-serine reversible transport via proton symport
   H+ [extracellular space] + L-serine [extracellular space] <=> H+ [cytosol] + L-serine [cytosol]

141. spermidine transport via ABC system, EC 3.6.3.31
   H2O [cytosol] + ATP [cytosol] + Spermidine [extracellular space] => H+ [cytosol] + phosphate [cytosol] + ADP [cytosol] + Spermidine [cytosol]
   Genes: (645462.11.peg.3108 or 645462.11.peg.950) and 645462.11.peg.952 and 645462.11.peg.951 and 645462.11.peg.953

142. succinate transport via proton symport
   H+ [extracellular space] + Succinate [extracellular space] <=> H+ [cytosol] + Succinate [cytosol]

143. sucrose transport via PEP:Pyr PTS
   Phosphoenolpyruvate [cytosol] + Sucrose [extracellular space] => pyruvate [cytosol] + Sucrose 6-phosphate [cytosol]
   Genes: 645462.11.peg.2753 and 645462.11.peg.447 and 645462.11.peg.447

144. sulfoacetate transport via ABC system
   H2O [cytosol] + ATP [cytosol] + sulfoacetate [extracellular space] => H+ [cytosol] + phosphate [cytosol] + ADP [cytosol] + sulfoacetate [cytosol]
   Genes: (645462.11.peg.1417 or 645462.11.peg.2348 or 645462.11.peg.2941) and (645462.11.peg.1415 or 645462.11.peg.2943) and (645462.11.peg.1416 or 645462.11.peg.2942 or 645462.11.peg.922)

145. taurine transport via ABC system, EC 3.6.3.36
   H2O [cytosol] + ATP [cytosol] + Taurine [extracellular space] => H+ [cytosol] + phosphate [cytosol] + ADP [cytosol] + Taurine [cytosol]
   Genes: (645462.11.peg.1417 or 645462.11.peg.2348 or 645462.11.peg.2941) and (645462.11.peg.1415 or 645462.11.peg.2943) and (645462.11.peg.1416 or 645462.11.peg.2942 or 645462.11.peg.922)

146. Thiamine transport in via proton  antiport
   H+ [cytosol] + Thiamin [extracellular space] <=> H+ [extracellular space] + Thiamin [cytosol]
   Genes: 645462.11.peg.1737

147. L-threonine reversible transport via proton symport
   H+ [extracellular space] + L-threonine [extracellular space] <=> H+ [cytosol] + L-threonine [cytosol]

148. Trimethylamine transport via proton symport, reversible
   H+ [extracellular space] + trimethylamine [extracellular space] <=> H+ [cytosol] + trimethylamine [cytosol]

149. trehalose transport via PEP:Pyr PTS, EC 2.7.1.69
   Phosphoenolpyruvate [cytosol] + Trehalose [extracellular space] => pyruvate [cytosol] + alpha,alpha-Trehalose 6-phosphate [cytosol]
   Genes: 645462.11.peg.3098 and 645462.11.peg.2753 and 645462.11.peg.3098

150. L-tryptophan reversible transport via proton symport
   H+ [extracellular space] + L-tryptophan [extracellular space] <=> H+ [cytosol] + L-tryptophan [cytosol]
   Genes: 645462.11.peg.1977

151. tetradecanoate (transport)
   tetradecanoate (n-C14:0) [extracellular space] <=> tetradecanoate (n-C14:0) [cytosol]

152. L-tyrosine reversible transport via proton symport
   H+ [extracellular space] + L-tyrosine [extracellular space] <=> H+ [cytosol] + L-tyrosine [cytosol]

153. uracil transport in via proton symport
   H+ [extracellular space] + uracil [extracellular space] => H+ [cytosol] + uracil [cytosol]
   Genes: 645462.11.peg.2589 or 645462.11.peg.1737

154. Urea transport via facilitate diffusion
   Urea [extracellular space] <=> Urea [cytosol]

155. L-valine reversible transport via proton symport
   H+ [extracellular space] + L-valine [extracellular space] <=> H+ [cytosol] + L-valine [cytosol]
   Genes: 645462.11.peg.1181 or 645462.11.peg.1182 or 645462.11.peg.2699 or 645462.11.peg.823

156. xanthine transport in via proton symport
   H+ [extracellular space] + Xanthine [extracellular space] => H+ [cytosol] + Xanthine [cytosol]
   Genes: 645462.11.peg.2074 or 645462.11.peg.2058 or 645462.11.peg.2073

157. D-xylose reversible transport
   aldehydo-D-xylose [extracellular space] <=> aldehydo-D-xylose [cytosol]
   Genes: 645462.11.peg.36

158. Major Facilitator(MFS) TCDB:2.A.18.6.3
   L-glutamate(1-) [extracellular space] + Sodium [extracellular space] => L-glutamate(1-) [cytosol] + Sodium [cytosol]
   Genes: 645462.11.peg.1768 or 645462.11.peg.2163 or 645462.11.peg.2690

159. Major Facilitator(MFS) TCDB:2.A.1.14.6
   Chloride [extracellular space] <=> Chloride [cytosol]
   Genes: 645462.11.peg.634

160. Copper transport via ABC system, EC 3.6.3.4
   H2O [cytosol] + ATP [cytosol] + Cu2+ [extracellular space] => H+ [cytosol] + phosphate [cytosol] + ADP [cytosol] + Cu2+ [cytosol]
   Genes: 645462.11.peg.1651 or 645462.11.peg.562 or 645462.11.peg.2099

161. Copper export via ATPase, EC 3.6.3, 3.6.3.4
   H2O [cytosol] + ATP [cytosol] + Cu2+ [cytosol] => H+ [cytosol] + phosphate [cytosol] + ADP [cytosol] + Cu2+ [extracellular space]
   Genes: 645462.11.peg.1651 or 645462.11.peg.562 or 645462.11.peg.2099

162. H+/K+ gastric/non-gastric P-ATPase and ABC ATPase, EC 3.6.3.10, 3.6.3.12
   H2O [cytosol] + ATP [cytosol] + potassium [extracellular space] => H+ [extracellular space] + phosphate [cytosol] + ADP [cytosol] + potassium [cytosol]
   Genes: 645462.11.peg.1603 or 645462.11.peg.1605 or 645462.11.peg.1604

163. potassium proton antiporter
   H+ [extracellular space] + potassium [cytosol] <=> H+ [cytosol] + potassium [extracellular space]
   Genes: 645462.11.peg.683 or 645462.11.peg.684

164. Zinc transport out via antiport
   H+ [extracellular space] + potassium [extracellular space] + Zinc [cytosol] <=> H+ [cytosol] + Zinc [extracellular space] + potassium [cytosol]

165. magnesium transport via ABC system, EC 3.6.3.2
   H2O [cytosol] + ATP [cytosol] + magnesium [extracellular space] => H+ [cytosol] + phosphate [cytosol] + ADP [cytosol] + magnesium [cytosol]

166. magnesium transport in/out via permease (no H+)
   magnesium [cytosol] <=> magnesium [extracellular space]
   Genes: 645462.11.peg.1860 or 645462.11.peg.2109

167. propionate transporter, irreversible
   propionate [cytosol] => propionate [extracellular space]

168. propionate transport in via proton symport irreversible
   H+ [extracellular space] + propionate [extracellular space] => H+ [cytosol] + propionate [cytosol]

169. D-ribose transport out via ABC system
   H2O [cytosol] + ATP [cytosol] + D-ribose [cytosol] => H+ [cytosol] + phosphate [cytosol] + ADP [cytosol] + D-ribose [extracellular space]
   Genes: (645462.11.peg.1601 or 645462.11.peg.324) and (645462.11.peg.1599 or 645462.11.peg.325) and (645462.11.peg.1600 or 645462.11.peg.326)

170. D-ribose transport via ABC system, EC 3.6.3.17
   H2O [cytosol] + ATP [cytosol] + D-ribose [extracellular space] => H+ [cytosol] + phosphate [cytosol] + ADP [cytosol] + D-ribose [cytosol]
   Genes: (645462.11.peg.1601 or 645462.11.peg.324) and (645462.11.peg.1599 or 645462.11.peg.325) and (645462.11.peg.1600 or 645462.11.peg.326)

171. sulfate transport in via proton symport
   H+ [extracellular space] + sulfate [extracellular space] <=> H+ [cytosol] + sulfate [cytosol]

172. Active transport
   H2O [cytosol] + ATP [cytosol] + sulfate [cytosol] => H+ [cytosol] + phosphate [cytosol] + ADP [cytosol] + sulfate [extracellular space]
   Genes: 645462.11.peg.2291